One subsystem of Leptolyngbya_sp.O-77 (paromita98/RECONSTRUCTION-OF-GENOME-SCALE-METABOLIC-MODEL), a genome-scale metabolic model of an organism or community that the file does not name: 3 reactions and 2 genes.

- H2O + (R)-S-Lactoylglutathione → H+ + D-Lactate + GSH in the cytosol. (R)-S-Lactoylglutathione hydrolase (EC 3.1.2.6, 3.1.2.8), encoded by NZ_AP017367_1_285594_284830.
- (R)-S-Lactoylglutathione ⇌ 2-Oxopropanal + GSH in the cytosol. (R)-S-Lactoylglutathione methylglyoxal-lyase (isomerizing) (EC 4.4.1.5), encoded by NZ_AP017367_1_1250502_1250915.
- H2O + S-(2-Hydroxyacyl)glutathione → GSH + 2-Hydroxy carboxylate in the cytosol. S-(2-Hydroxyacyl)glutathione hydrolase (EC 3.1.2.6, 3.1.2.8), encoded by NZ_AP017367_1_285594_284830.

Subsystem: methylglyoxal degradation I